One subsystem of 1262806.0 (lanl/friendlyNets), a genome-scale metabolic model of Clostridium sp. CAG:433: 5 reactions and 1 gene.
The model file names no subsystems; reactions are grouped by the subsystem or pathway that their identifiers have in BiGG, VMH, KEGG or MetaCyc, so a group may be only a fragment of its pathway.

reaction | equation | compartment | EC | gene rule | PMID
O-phospho-L-serine phosphohydrolase | phosphoserine + H2O -> Phosphate + L-Serine | cytosol | 3.1.3.3 | CDD29756.1 | -
S-Adenosyl-L-methionine:glycine N-methyltransferase | S-Adenosyl-homocysteine + H+ + Sarcosine -> S-Adenosyl-L-methionine + Glycine | cytosol | 2.1.1.156, 2.1.1.162, 2.1.1.20 | - | -
5,10-Methylenetetrahydrofolate:glycine hydroxymethyltransferase | H2O + Glycine + 5-10-Methylenetetrahydrofolate -> L-Serine + Tetrahydrofolate | cytosol | 2.1.2.1 | - | -
Succinyl-CoA:glycine C-succinyl-transferase(decarboxylating) | Glycine + H+ + Succinyl-CoA -> CoA + CO2 + 5-Aminolevulinate | cytosol | 2.3.1.37 | - | -
L-threonine acetaldehyde-lyase (glycine-forming) | Glycine + Acetaldehyde -> L-Threonine | cytosol | 4.1.2.5 | - | -

Subsystem: Glycine, serine and threonine metabolism